A KEGG organism pathway
Organism: Brevundimonas sp. SGAir0440 (Prokaryotes > Bacteria > Alphaproteobacteria > Brevundimonas) (part 6 of 7)
Projected from a reference pathway through KEGG orthologs, so not all of it need apply to this organism.

[Further reactions]
* Guanosine 3'-diphosphate 5'-triphosphate <=> Guanosine 3',5'-bis(diphosphate). Guanosine 3'-diphosphate 5'-triphosphate + H2O <=> Guanosine 3',5'-bis(diphosphate) + Orthophosphate (R03409, EC 3.6.1.11, 3.6.1.40). Catalysed by exopolyphosphatase / guanosine-5'-triphosphate,3'-diphosphate pyrophosphatase: E7T10_07865, E7T10_12480.
* Guanosine 3',5'-bis(diphosphate) <=> GDP. Guanosine 3',5'-bis(diphosphate) + H2O <=> GDP + Diphosphate (R00336, EC 3.1.7.2). Catalysed by GTP diphosphokinase / guanosine-3',5'-bis(diphosphate) 3'-diphosphatase: E7T10_09870.
* GDP <=> GTP. GTP + Pyruvate <=> GDP + Phosphoenolpyruvate (R00430, EC 2.7.1.40). Catalysed by pyruvate kinase: pyk.
* Guanine <=> GMP. GMP + Diphosphate <=> Guanine + 5-Phospho-alpha-D-ribose 1-diphosphate (R01229, EC 2.4.2.8). Catalysed by hypoxanthine phosphoribosyltransferase: E7T10_03885.
* Xanthine <=> Xanthosine 5'-phosphate. Xanthosine 5'-phosphate + Diphosphate <=> Xanthine + 5-Phospho-alpha-D-ribose 1-diphosphate (R02142, EC 2.4.2.8). Catalysed by hypoxanthine phosphoribosyltransferase: E7T10_03885.
* Xanthosine 5'-phosphate <=> Xanthosine. Xanthosine 5'-phosphate + H2O <=> Xanthosine + Orthophosphate (R02719, EC 3.1.3.5). Catalysed by 5'/3'-nucleotidase: surE.
* dGTP <=> dGMP. dGTP + H2O <=> dGMP + Diphosphate (R01855, EC 3.6.1.-). Catalysed by XTP/dITP diphosphohydrolase: rdgB (E7T10_02860).
* dGTP <=> Deoxyguanosine. dGTP + H2O <=> Deoxyguanosine + Triphosphate (R01856, EC 3.1.5.1). Catalysed by dGTPase: E7T10_06375.
* Deoxyguanosine <=> dGMP. dGMP + H2O <=> Deoxyguanosine + Orthophosphate (R01968, EC 3.1.3.5, 3.1.3.89). Catalysed by 5'/3'-nucleotidase: surE; 5'-nucleotidase: E7T10_08460.
* Dihydrofolate <=> Folate. Dihydrofolate + NAD+ <=> Folate + NADH + H+ (R02235, EC 1.5.1.3). Catalysed by dihydrofolate reductase: E7T10_10015.
* Folate <=> Tetrahydrofolate. Tetrahydrofolate + 2 NAD+ <=> Folate + 2 NADH + 2 H+ (R00937, EC 1.5.1.3). Catalysed by dihydrofolate reductase: E7T10_10015.
* Folinic acid <=> 5,10-Methenyltetrahydrofolate. ATP + Folinic acid + H+ <=> ADP + Orthophosphate + 5,10-Methenyltetrahydrofolate (R02301, EC 6.3.3.2). Catalysed by 5-formyltetrahydrofolate cyclo-ligase: E7T10_13865.
* Tetrahydrofolate <=> 10-Formyltetrahydrofolate. L-Methionyl-tRNA + 10-Formyltetrahydrofolate <=> Tetrahydrofolate + N-Formylmethionyl-tRNA (R03940, EC 2.1.2.9). Catalysed by methionyl-tRNA formyltransferase: E7T10_02965.
* Tetrahydrofolate <=> 5,10-Methenyltetrahydrofolate. 5'-Phosphoribosylglycinamide + 5,10-Methenyltetrahydrofolate + H2O <=> 5'-Phosphoribosyl-N-formylglycinamide + Tetrahydrofolate (R04326, EC 2.1.2.2). Catalysed by phosphoribosylglycinamide formyltransferase 1: E7T10_07845.
* Folate <=> Tetrahydrofolate. Tetrahydrofolate + 2 NADP+ <=> Folate + 2 NADPH + 2 H+ (R00940, EC 1.5.1.3). Catalysed by dihydrofolate reductase: E7T10_10015.
* Dihydrofolate <=> Folate. Dihydrofolate + NADP+ <=> Folate + NADPH + H+ (R02236, EC 1.5.1.3). Catalysed by dihydrofolate reductase: E7T10_10015.
* Thiosulfate <=> Sulfite. Thiosulfate + Cyanide ion <=> Sulfite + Thiocyanate (R01931, EC 2.8.1.1). Catalysed by thiosulfate/3-mercaptopyruvate sulfurtransferase: sseA.
* AMP <=> Adenine. AMP + H2O <=> Adenine + D-Ribose 5-phosphate (R00182, EC 3.2.2.4). Catalysed by AMP nucleosidase: E7T10_00785.
* Adenosine <=> Adenine. Adenosine + Orthophosphate <=> Adenine + alpha-D-Ribose 1-phosphate (R01561, EC 2.4.2.1). Catalysed by purine-nucleoside/S-methyl-5'-thioadenosine phosphorylase / adenosine deaminase: pgeF.
* ATP <=> AMP. ATP + H2O <=> AMP + Diphosphate (R00087, EC 3.6.1.9). Catalysed by nucleoside triphosphate diphosphatase: mazG.
* dATP <=> dADP. dATP + Pyruvate <=> dADP + Phosphoenolpyruvate (R01138, EC 2.7.1.40). Catalysed by pyruvate kinase: pyk.
* dADP <=> dAMP. ATP + dAMP <=> ADP + dADP (R01547, EC 2.7.4.3). Catalysed by adenylate kinase: E7T10_11275.
* dAMP <=> Deoxyadenosine. dAMP + H2O <=> Deoxyadenosine + Orthophosphate (R02088, EC 3.1.3.5, 3.1.3.89). Catalysed by 5'/3'-nucleotidase: surE; 5'-nucleotidase: E7T10_08460.
* L-Methionine <=> L-Methionine S-oxide. L-Methionine + Thioredoxin disulfide + H2O <=> L-Methionine S-oxide + Thioredoxin (R02025, EC 1.8.4.14). Catalysed by L-methionine (R)-S-oxide reductase: E7T10_13650.
* Cob(I)yrinate a,c diamide <=> Adenosyl cobyrinate a,c diamide. Cob(I)yrinate a,c diamide + ATP <=> Adenosyl cobyrinate a,c diamide + Triphosphate (R05220, EC 2.5.1.17). Catalysed by cob(I)alamin adenosyltransferase: E7T10_01470.
* Hypoxanthine <=> Adenine. Adenine + H2O <=> Hypoxanthine + Ammonia (R01244, EC 3.5.4.2). Catalysed by adenine deaminase: E7T10_06495.
* IMP <=> Hypoxanthine. IMP + Diphosphate <=> Hypoxanthine + 5-Phospho-alpha-D-ribose 1-diphosphate (R01132, EC 2.4.2.8). Catalysed by hypoxanthine phosphoribosyltransferase: E7T10_03885.
* Dimethylallyl diphosphate <=> tRNA containing 6-isopentenyladenosine. Dimethylallyl diphosphate + tRNA adenine <=> Diphosphate + tRNA containing 6-isopentenyladenosine (R01122, EC 2.5.1.75). Catalysed by tRNA dimethylallyltransferase: miaA (E7T10_10035).
* 3-Methyl-2-oxobutanoic acid <=> [Dihydrolipoyllysine-residue (2-methylpropanoyl)transferase] S-(2-methylpropanoyl)dihydrolipoyllysine. 3-Methyl-2-oxobutanoic acid + Enzyme N6-(lipoyl)lysine <=> [Dihydrolipoyllysine-residue (2-methylpropanoyl)transferase] S-(2-methylpropanoyl)dihydrolipoyllysine + CO2 (R01701, EC 1.2.4.4). Catalysed by 2-oxoisovalerate dehydrogenase E1 component subunit alpha: E7T10_02115; 2-oxoisovalerate dehydrogenase E1 component subunit beta: E7T10_02120.
* 2-Oxobutanoate <=> 2-(alpha-Hydroxypropyl)thiamine diphosphate. 2-Oxobutanoate + Thiamin diphosphate <=> 2-(alpha-Hydroxypropyl)thiamine diphosphate + CO2 (R10996, EC 1.2.4.4). Catalysed by 2-oxoisovalerate dehydrogenase E1 component subunit alpha: E7T10_02115; 2-oxoisovalerate dehydrogenase E1 component subunit beta: E7T10_02120.
* 2-(alpha-Hydroxypropyl)thiamine diphosphate <=> Enzyme N6-(S-propyldihydrolipoyl)lysine. 2-(alpha-Hydroxypropyl)thiamine diphosphate + Enzyme N6-(lipoyl)lysine <=> Enzyme N6-(S-propyldihydrolipoyl)lysine + Thiamin diphosphate (R10997, EC 1.2.4.4). Catalysed by 2-oxoisovalerate dehydrogenase E1 component subunit alpha: E7T10_02115; 2-oxoisovalerate dehydrogenase E1 component subunit beta: E7T10_02120.
* (S)-3-Methyl-2-oxopentanoic acid <=> [Dihydrolipoyllysine-residue (2-methylpropanoyl)transferase] S-(2-methylbutanoyl)dihydrolipoyllysine. (S)-3-Methyl-2-oxopentanoic acid + Enzyme N6-(lipoyl)lysine <=> [Dihydrolipoyllysine-residue (2-methylpropanoyl)transferase] S-(2-methylbutanoyl)dihydrolipoyllysine + CO2 (R04225, EC 1.2.4.4). Catalysed by 2-oxoisovalerate dehydrogenase E1 component subunit alpha: E7T10_02115; 2-oxoisovalerate dehydrogenase E1 component subunit beta: E7T10_02120.
* (S)-2-Methylbutanoyl-CoA <=> [Dihydrolipoyllysine-residue (2-methylpropanoyl)transferase] S-(2-methylbutanoyl)dihydrolipoyllysine. (S)-2-Methylbutanoyl-CoA + Enzyme N6-(dihydrolipoyl)lysine <=> CoA + [Dihydrolipoyllysine-residue (2-methylpropanoyl)transferase] S-(2-methylbutanoyl)dihydrolipoyllysine (R03174, EC 2.3.1.168). Catalysed by 2-oxoisovalerate dehydrogenase E2 component (dihydrolipoyl transacylase): E7T10_02125.
* D-Fructose <=> D-Fructose 6-phosphate. ATP + D-Fructose <=> ADP + D-Fructose 6-phosphate (R00760, EC 2.7.1.4). Catalysed by fructokinase: E7T10_08675.
* D-Fructose 1-phosphate <=> Glycerone phosphate. D-Fructose 1-phosphate <=> Glycerone phosphate + D-Glyceraldehyde (R02568, EC 4.1.2.13). Catalysed by fructose-bisphosphate aldolase, class II: E7T10_05755.
* D-Mannose <=> D-Mannose 6-phosphate. Protein N(pi)-phospho-L-histidine + D-Mannose <=> Protein histidine + D-Mannose 6-phosphate (R02630, EC 2.7.1.191). Catalysed by mannose PTS system EIIA component: E7T10_03525.
* beta-D-Glucose <=> beta-D-Glucose 6-phosphate. ATP + beta-D-Glucose <=> ADP + beta-D-Glucose 6-phosphate (R01600, EC 2.7.1.2). Catalysed by glucokinase: glk.
* alpha-D-Glucose <=> Dextrin. Dextrin + H2O <=> D-Glucose + Dextrin (R01791, EC 3.2.1.3). Catalysed by glucoamylase: E7T10_05825.
* CTP <=> CMP. CTP + H2O <=> CMP + Diphosphate (R00515, EC 3.6.1.9, 3.6.1.-). Catalysed by nucleoside triphosphate diphosphatase: mazG; nucleoside triphosphate pyrophosphatase: E7T10_01665, maf (E7T10_08580).
* CMP <=> Cytidine. CMP + H2O <=> Cytidine + Orthophosphate (R00511, EC 3.1.3.5). Catalysed by 5'/3'-nucleotidase: surE.
* CMP <=> Cytidine. ATP + Cytidine <=> ADP + CMP (R00513, EC 2.7.1.48). Catalysed by uridine kinase: E7T10_08090.
* CMP <=> Cytidine. UTP + Cytidine <=> UDP + CMP (R00516). Catalysed by uridine kinase: E7T10_08090.
* CMP <=> Cytidine. GTP + Cytidine <=> GDP + CMP (R00517, EC 2.7.1.48). Catalysed by uridine kinase: E7T10_08090.
* CMP <=> Cytidine. dATP + Cytidine <=> dADP + CMP (R01548). Catalysed by uridine kinase: E7T10_08090.
* CMP <=> Cytidine. dGTP + Cytidine <=> dGDP + CMP (R02091). Catalysed by uridine kinase: E7T10_08090.
* CMP <=> Cytidine. dCTP + Cytidine <=> dCDP + CMP (R02371). Catalysed by uridine kinase: E7T10_08090.
* CMP <=> Cytidine. dUTP + Cytidine <=> dUDP + CMP (R02372). Catalysed by uridine kinase: E7T10_08090.
* CDP <=> CMP. ATP + CMP <=> ADP + CDP (R00512, EC 2.7.4.25). Catalysed by CMP/dCMP kinase: E7T10_04845.
* dCTP <=> dUTP. dCTP + H2O <=> dUTP + Ammonia (R02325, EC 3.5.4.13). Catalysed by dCTP deaminase: E7T10_03715.
* dUDP <=> dUMP. ATP + dUMP <=> ADP + dUDP (R02098, EC 2.7.4.9). Catalysed by dTMP kinase: E7T10_10320.
* D-Lysine <=> 6-Amino-2-oxohexanoate. D-Lysine + 2-Oxo acid <=> 6-Amino-2-oxohexanoate + D-Amino acid (R02851, EC 2.6.1.21). Catalysed by D-alanine transaminase: E7T10_10240.
* L-Serine <=> L-Cysteine. L-Serine + Hydrogen sulfide <=> L-Cysteine + H2O (R00891, EC 4.2.1.22). Catalysed by cystathionine beta-synthase: E7T10_07750.
* N-Acetyl-D-glucosamine <=> N-Acetyl-alpha-D-glucosamine 1-phosphate. N-Acetyl-D-glucosamine + ATP <=> N-Acetyl-alpha-D-glucosamine 1-phosphate + ADP (R08968, EC 2.7.1.162, 2.7.1.-). Catalysed by N-acetylmuramate 1-kinase: E7T10_04030.
* Chitobiose <=> N-Acetyl-D-glucosamine. Chitobiose + H2O <=> 2 N-Acetyl-D-glucosamine (R00022, EC 3.2.1.52). Catalysed by beta-N-acetylhexosaminidase: nagZ (E7T10_06385).
* Uroporphyrinogen I <=> Coproporphyrinogen I. Uroporphyrinogen I <=> Coproporphyrinogen I + 4 CO2 (R04972, EC 4.1.1.37). Catalysed by uroporphyrinogen decarboxylase: E7T10_01655.
* Heme <=> Heme O. Heme + H2O + trans,trans-Farnesyl diphosphate <=> Heme O + Diphosphate (R07411, EC 2.5.1.141). Catalysed by heme o synthase: E7T10_14525.
* Heme O <=> Heme A. Heme O + H2O + 2 Acceptor <=> Heme A + 2 Reduced acceptor (R07412, EC 1.17.99.9). Catalysed by heme a synthase: E7T10_09585.
* Hydroxyproline <=> L-1-Pyrroline-3-hydroxy-5-carboxylate. Hydroxyproline + NAD+ <=> L-1-Pyrroline-3-hydroxy-5-carboxylate + NADH + H+ (R03291, EC 1.5.1.2). Catalysed by pyrroline-5-carboxylate reductase: E7T10_05965.
* Hydroxyproline <=> L-1-Pyrroline-3-hydroxy-5-carboxylate. Hydroxyproline + NADP+ <=> L-1-Pyrroline-3-hydroxy-5-carboxylate + NADPH + H+ (R03293, EC 1.5.1.2). Catalysed by pyrroline-5-carboxylate reductase: E7T10_05965.
* alpha-D-Ribose 1-phosphate <=> D-Ribose 5-phosphate (R01057, EC 5.4.2.2). Catalysed by phosphoglucomutase: E7T10_14605; phosphomannomutase / phosphoglucomutase: E7T10_02235.
* UMP <=> UTP. UTP + H2O <=> UMP + Diphosphate (R00662, EC 3.6.1.9, 3.6.1.-). Catalysed by nucleoside triphosphate diphosphatase: mazG; nucleoside triphosphate pyrophosphatase: E7T10_01665, maf.
* UMP <=> Uridine. UMP + H2O <=> Uridine + Orthophosphate (R00963, EC 3.1.3.5). Catalysed by 5'/3'-nucleotidase: surE.
* UMP <=> Uridine. UTP + Uridine <=> UDP + UMP (R00967). Catalysed by uridine kinase: E7T10_08090.
* UMP <=> Uridine. GTP + Uridine <=> GDP + UMP (R00968, EC 2.7.1.48). Catalysed by uridine kinase: E7T10_08090.
* UMP <=> Uridine. ITP + Uridine <=> IDP + UMP (R00970). Catalysed by uridine kinase: E7T10_08090.
* UMP <=> Uridine. dGTP + Uridine <=> dGDP + UMP (R01880). Catalysed by uridine kinase: E7T10_08090.
* UMP <=> Uridine. dTTP + Uridine <=> dTDP + UMP (R02097). Catalysed by uridine kinase: E7T10_08090.
* UMP <=> Uridine. dCTP + Uridine <=> dCDP + UMP (R02327). Catalysed by uridine kinase: E7T10_08090.
* UMP <=> Uridine. dUTP + Uridine <=> dUDP + UMP (R02332). Catalysed by uridine kinase: E7T10_08090.
* Riboflavin <=> FMN. FMN + H2O <=> Riboflavin + Orthophosphate (R00548, EC 3.1.3.2). Catalysed by acid phosphatase (class A): E7T10_02685.
* Thiamin diphosphate <=> Thiamin triphosphate. Thiamin diphosphate + ADP <=> Thiamin triphosphate + AMP (R11319, EC 2.7.4.3). Catalysed by adenylate kinase: E7T10_11275.
* Inositol 1-phosphate <=> myo-Inositol. Inositol 1-phosphate + H2O <=> myo-Inositol + Orthophosphate (R01185, EC 3.1.3.25). Catalysed by myo-inositol-1(or 4)-monophosphatase: E7T10_06590, E7T10_06950.
* Triacylated phosphatidyl-myo-inositol dimannoside <=> Triacylated phosphatidyl-myo-inositol trimannoside. GDP-D-mannose + Triacylated phosphatidyl-myo-inositol dimannoside <=> GDP + Triacylated phosphatidyl-myo-inositol trimannoside (R11994, EC 2.4.1.-). Catalysed by alpha-1,6-mannosyltransferase: E7T10_09080.
* Menaquinone <=> Menaquinol. Menaquinone + H+ + NADH <=> Menaquinol + NAD+ (R02964, EC 1.6.5.2). Catalysed by NAD(P)H dehydrogenase (quinone): wrbA (E7T10_10195).
* 2-Polyprenyl-6-methoxyphenol <=> 2-Polyprenyl-6-methoxy-1,4-benzoquinone. 2-Polyprenyl-6-methoxyphenol + Oxygen <=> 2-Polyprenyl-6-methoxy-1,4-benzoquinone + H2O (R08773, EC 1.14.13.-). Catalysed by 2-octaprenyl-6-methoxyphenol hydroxylase: E7T10_01995.
* 2-Polyprenyl-6-methoxy-1,4-benzoquinone <=> 2-Polyprenyl-3-methyl-6-methoxy-1,4-benzoquinone. 2-Polyprenyl-6-methoxy-1,4-benzoquinone + S-Adenosyl-L-methionine <=> 2-Polyprenyl-3-methyl-6-methoxy-1,4-benzoquinone + S-Adenosyl-L-homocysteine (R08774). Catalysed by demethylmenaquinone methyltransferase / 2-methoxy-6-polyprenyl-1,4-benzoquinol methylase: ubiE.
* 2-Polyprenyl-3-methyl-6-methoxy-1,4-benzoquinone <=> 2-Polyprenyl-3-methyl-5-hydroxy-6-methoxy-1,4-benzoquinone. 2-Polyprenyl-3-methyl-6-methoxy-1,4-benzoquinone + Reduced acceptor + Oxygen <=> 2-Polyprenyl-3-methyl-5-hydroxy-6-methoxy-1,4-benzoquinone + Acceptor + H2O (R08775, EC 1.14.13.-). Catalysed by 3-demethoxyubiquinol 3-hydroxylase: E7T10_04135.
* Links Ubiquinol and Ubiquinone. 2 Ubiquinol + Oxygen + 4 H+ <=> 2 Ubiquinone + 2 H2O + 4 H+ (R11325, EC 7.1.1.7). Catalysed by cytochrome bd ubiquinol oxidase subunit I: E7T10_04475, E7T10_11840; cytochrome bd ubiquinol oxidase subunit II: cydB (E7T10_04480), cydB (E7T10_11845).
* Links Ubiquinol and Ubiquinone. 2 Ubiquinol + Oxygen + 8 H+ <=> 2 Ubiquinone + 2 H2O + 8 H+ (R11335, EC 7.1.1.3). Catalysed by cytochrome o ubiquinol oxidase subunit II: cyoA (E7T10_10625); cytochrome o ubiquinol oxidase subunit I: cyoB (E7T10_10620).
* Carboxynorspermidine <=> Norspermidine. Carboxynorspermidine <=> Norspermidine + CO2 (R09082, EC 4.1.1.96). Catalysed by carboxynorspermidine decarboxylase: E7T10_00495.
* meso-2,6-Diaminoheptanedioate <=> UDP-N-acetylmuramoyl-L-alanyl-gamma-D-glutamyl-meso-2,6-diaminopimelate. ATP + UDP-N-acetylmuramoyl-L-alanyl-D-glutamate + meso-2,6-Diaminoheptanedioate <=> ADP + Orthophosphate + UDP-N-acetylmuramoyl-L-alanyl-gamma-D-glutamyl-meso-2,6-diaminopimelate (R02788, EC 6.3.2.13). Catalysed by UDP-N-acetylmuramoyl-L-alanyl-D-glutamate--2,6-diaminopimelate ligase: E7T10_13565.
* UDP-N-acetylmuramoyl-L-alanyl-gamma-D-glutamyl-meso-2,6-diaminopimelate <=> UDP-N-acetylmuramoyl-L-alanyl-D-glutamyl-6-carboxy-L-lysyl-D-alanyl-D-alanine. ATP + UDP-N-acetylmuramoyl-L-alanyl-gamma-D-glutamyl-meso-2,6-diaminopimelate + D-Alanyl-D-alanine <=> ADP + Orthophosphate + UDP-N-acetylmuramoyl-L-alanyl-D-glutamyl-6-carboxy-L-lysyl-D-alanyl-D-alanine (R04617, EC 6.3.2.10). Catalysed by UDP-N-acetylmuramoyl-tripeptide--D-alanyl-D-alanine ligase: murF (E7T10_13560).
* UDP-N-acetylmuramoyl-L-alanyl-D-glutamyl-6-carboxy-L-lysyl-D-alanyl-D-alanine <=> Undecaprenyl-diphospho-N-acetylmuramoyl-L-alanyl-D-glutamyl-meso-2,6-diaminopimeloyl-D-alanyl-D-alanine. UDP-N-acetylmuramoyl-L-alanyl-D-glutamyl-6-carboxy-L-lysyl-D-alanyl-D-alanine + di-trans,poly-cis-Undecaprenyl phosphate <=> UMP + Undecaprenyl-diphospho-N-acetylmuramoyl-L-alanyl-D-glutamyl-meso-2,6-diaminopimeloyl-D-alanyl-D-alanine (R05630, EC 2.7.8.13). Catalysed by phospho-N-acetylmuramoyl-pentapeptide-transferase: E7T10_13555.
* Undecaprenyl-diphospho-N-acetylmuramoyl-L-alanyl-D-glutamyl-meso-2,6-diaminopimeloyl-D-alanyl-D-alanine <=> Undecaprenyl-diphospho-N-acetylmuramoyl-(N-acetylglucosamine)-L-alanyl-D-glutamyl-meso-2,6-diaminopimeloyl-D-alanyl-D-alanine. Undecaprenyl-diphospho-N-acetylmuramoyl-L-alanyl-D-glutamyl-meso-2,6-diaminopimeloyl-D-alanyl-D-alanine + UDP-N-acetyl-alpha-D-glucosamine <=> Undecaprenyl-diphospho-N-acetylmuramoyl-(N-acetylglucosamine)-L-alanyl-D-glutamyl-meso-2,6-diaminopimeloyl-D-alanyl-D-alanine + UDP (R05032, EC 2.4.1.227). Catalysed by UDP-N-acetylglucosamine--N-acetylmuramyl-(pentapeptide) pyrophosphoryl-undecaprenol N-acetylglucosamine transferase: murG (E7T10_13540).
* UDP-glucose <=> D-Glucose 1-phosphate. UDP-glucose + H2O <=> UMP + D-Glucose 1-phosphate (R00287, EC 3.6.1.9). Catalysed by nucleoside triphosphate diphosphatase: mazG.
* Sucrose <=> D-Glucose + D-Fructose. Sucrose + H2O <=> D-Fructose + D-Glucose (R00801, EC 3.2.1.20). Catalysed by alpha-glucosidase: E7T10_05840, E7T10_05850.
* UDP-glucose <=> alpha,alpha'-Trehalose 6-phosphate. UDP-glucose + alpha-D-Glucose 6-phosphate <=> UDP + alpha,alpha'-Trehalose 6-phosphate (R02737, EC 2.4.1.15). Catalysed by trehalose 6-phosphate synthase: E7T10_03015.
* alpha,alpha'-Trehalose 6-phosphate <=> alpha,alpha-Trehalose. alpha,alpha'-Trehalose 6-phosphate + H2O <=> alpha,alpha-Trehalose + Orthophosphate (R02778, EC 3.1.3.12). Catalysed by trehalose 6-phosphate phosphatase: otsB (E7T10_03005).
* Cellobiose <=> D-Glucose. Cellobiose + H2O <=> 2 D-Glucose (R00306, EC 3.2.1.21). Catalysed by beta-glucosidase: E7T10_13025, E7T10_14665.
* Cellulose <=> Cellodextrin. Cellulose + H2O <=> Cellulose + Cellodextrin (R11307, EC 3.2.1.4). Catalysed by endoglucanase: E7T10_13010.
* Cellodextrin <=> Cellobiose. Cellodextrin + (n-2) H2O <=> (n-2) D-Glucose + Cellobiose (R02887, EC 3.2.1.21). Catalysed by beta-glucosidase: E7T10_13025, E7T10_14665.
* Cellodextrin <=> Cellobiose (R11308, EC 3.2.1.4). Catalysed by endoglucanase: E7T10_13010.
* beta-D-Glucoside <=> D-Glucose. beta-D-Glucoside + H2O <=> D-Glucose + ROH (R03527, EC 3.2.1.21). Catalysed by beta-glucosidase: E7T10_13025, E7T10_14665.
* O-Succinyl-L-homoserine <=> 2-Oxobutanoate. O-Succinyl-L-homoserine + H2O <=> 2-Oxobutanoate + Succinate + Ammonia (R00999, EC 2.5.1.48). Catalysed by cystathionine gamma-synthase: metB.
* O-Succinyl-L-homoserine <=> L-Homocysteine. O-Succinyl-L-homoserine + Hydrogen sulfide <=> L-Homocysteine + Succinate (R01288, EC 2.5.1.48). Catalysed by cystathionine gamma-synthase: metB.
* (Indol-3-yl)acetamide <=> Indole-3-acetate. (Indol-3-yl)acetamide + H2O <=> Indole-3-acetate + Ammonia (R03096, EC 3.5.1.4). Catalysed by amidase: E7T10_08975.
* Formylanthranilate <=> Anthranilate. Formylanthranilate + H2O <=> Formate + Anthranilate (R00988, EC 3.5.1.9). Catalysed by arylformamidase: E7T10_04990.
* 3-Hydroxyanthranilate <=> Cinnavalininate. 2 3-Hydroxyanthranilate + 4 Oxygen <=> Cinnavalininate + 2 Superoxide + 2 Hydrogen peroxide + 2 H+ (R02670, EC 1.11.1.21, 1.11.1.6). Catalysed by catalase: E7T10_05890; catalase-peroxidase: katG.
* Nicotinate D-ribonucleotide <=> Nicotinate. Nicotinate D-ribonucleotide + Diphosphate + ADP + Orthophosphate <=> Nicotinate + 5-Phospho-alpha-D-ribose 1-diphosphate + ATP + H2O + H+ (R01724, EC 6.3.4.21). Catalysed by nicotinate phosphoribosyltransferase: E7T10_07705.
* Nicotinate <=> Nicotinamide. Nicotinamide + H2O <=> Nicotinate + Ammonia (R01268, EC 3.5.1.19). Catalysed by nicotinamidase/pyrazinamidase: E7T10_06480.
* Nicotinate D-ribonucleotide <=> Deamino-NAD+. Deamino-NAD+ + H2O <=> AMP + Nicotinate D-ribonucleotide (R03004, EC 3.6.1.22, 3.6.1.9). Catalysed by NAD+ diphosphatase: nudC (E7T10_00250); nucleoside triphosphate diphosphatase: mazG.
* Nicotinate D-ribonucleotide <=> Nicotinate D-ribonucleoside. Nicotinate D-ribonucleotide + H2O <=> Nicotinate D-ribonucleoside + Orthophosphate (R03346, EC 3.1.3.5). Catalysed by 5'/3'-nucleotidase: surE.
* NAD+ <=> NADP+. ATP + NAD+ <=> ADP + NADP+ (R00104, EC 2.7.1.23). Catalysed by NAD+ kinase: E7T10_08255.
* NAD+ <=> Nicotinamide. NAD+ + Histone N6-acetyl-L-lysine + H2O <=> Nicotinamide + Histone-L-lysine + O-Acetyl-ADP-ribose + H+ (R10633, EC 2.3.1.286). Catalysed by NAD-dependent protein deacetylase/lipoamidase: E7T10_14255.
* NAD+ <=> Nicotinamide. NAD+ + Protein N6-acetyl-L-lysine + H2O <=> Nicotinamide + Protein lysine + O-Acetyl-ADP-ribose + H+ (R10634, EC 2.3.1.286). Catalysed by NAD-dependent protein deacetylase/lipoamidase: E7T10_14255.
* NAD+ <=> NADP+. NADPH + NAD+ + H+ <=> NADP+ + NADH + H+ (R13176, EC 7.1.1.1). Catalysed by proton-translocating NAD(P)+ transhydrogenase subunit alpha: E7T10_06700, E7T10_06705; proton-translocating NAD(P)+ transhydrogenase subunit beta: E7T10_06715.
* dGDP <=> dGTP. dGTP + Pyruvate <=> dGDP + Phosphoenolpyruvate (R01858, EC 2.7.1.40). Catalysed by pyruvate kinase: pyk.
* dGDP <=> dGMP. ATP + dGMP <=> ADP + dGDP (R02090, EC 2.7.4.8). Catalysed by guanylate kinase: E7T10_08745.
* dCDP <=> dCMP. ATP + dCMP <=> ADP + dCDP (R01665, EC 2.7.4.25). Catalysed by CMP/dCMP kinase: E7T10_04845.
* Links Enzyme N6-(lipoyl)lysine + 4-Methyl-2-oxopentanoate and [Dihydrolipoyllysine-residue (2-methylpropanoyl)transferase] S-(3-methylbutanoyl)dihydrolipoyllysine. 4-Methyl-2-oxopentanoate + Enzyme N6-(lipoyl)lysine <=> [Dihydrolipoyllysine-residue (2-methylpropanoyl)transferase] S-(3-methylbutanoyl)dihydrolipoyllysine + CO2 (R01702, EC 1.2.4.4). Catalysed by 2-oxoisovalerate dehydrogenase E1 component subunit alpha: E7T10_02115; 2-oxoisovalerate dehydrogenase E1 component subunit beta: E7T10_02120.
* L-Alanine <=> D-Alanine (R00401, EC 5.1.1.1). Catalysed by alanine racemase: alr (E7T10_11530).
* 4-Guanidinobutanamide <=> 4-Guanidinobutanoate. 4-Guanidinobutanamide + H2O <=> 4-Guanidinobutanoate + Ammonia (R03180, EC 3.5.1.4). Catalysed by amidase: E7T10_08975.
* D-Arginine <=> 5-Guanidino-2-oxopentanoate. D-Arginine + 2-Oxo acid <=> 5-Guanidino-2-oxopentanoate + D-Amino acid (R02924, EC 2.6.1.21). Catalysed by D-alanine transaminase: E7T10_10240.
* Indole <=> L-Tryptophan. L-Serine + Indole <=> L-Tryptophan + H2O (R00674, EC 4.2.1.20). Catalysed by tryptophan synthase alpha chain: E7T10_03985; tryptophan synthase beta chain: trpB.
* Pyridoxal phosphate <=> Pyridoxamine phosphate. Pyridoxamine phosphate + H2O + Oxygen <=> Pyridoxal phosphate + Ammonia + Hydrogen peroxide (R00277, EC 1.4.3.5). Catalysed by pyridoxamine 5'-phosphate oxidase: pdxH.
* D-Glucono-1,5-lactone <=> D-Glucose. D-Glucose + Ubiquinone <=> D-Glucono-1,5-lactone + Ubiquinol (R06620, EC 1.1.5.2). Catalysed by quinoprotein glucose dehydrogenase: E7T10_04685, E7T10_14695.
* 2-Dehydro-3-deoxy-D-gluconate <=> (4S)-4,6-Dihydroxy-2,5-dioxohexanoate. 2-Dehydro-3-deoxy-D-gluconate + NAD+ <=> (4S)-4,6-Dihydroxy-2,5-dioxohexanoate + NADH + H+ (R01542, EC 1.1.1.127). Catalysed by 2-dehydro-3-deoxy-D-gluconate 5-dehydrogenase: kduD (E7T10_08395).
* O-Phospho-L-serine <=> L-Cysteine. O-Phospho-L-serine + Hydrogen sulfide <=> L-Cysteine + Orthophosphate (R07274, EC 2.5.1.47). Catalysed by cysteine synthase: cysK, E7T10_06140.
* Tryptamine <=> Indole-3-acetaldehyde. Tryptamine + H2O + Oxygen <=> Indole-3-acetaldehyde + Ammonia + Hydrogen peroxide (R02173, EC 1.4.3.4). Catalysed by monoamine oxidase: E7T10_00340.
* dTTP <=> dTMP. dTTP + H2O <=> dTMP + Diphosphate (R11323, EC 3.6.1.9, 3.6.1.-). Catalysed by nucleoside triphosphate diphosphatase: mazG; nucleoside triphosphate pyrophosphatase: E7T10_01665, maf.
* Thymidine <=> dTMP. dTMP + H2O <=> Thymidine + Orthophosphate (R01569, EC 3.1.3.5, 3.1.3.89). Catalysed by 5'/3'-nucleotidase: surE; 5'-nucleotidase: E7T10_08460.
* 3-Hydroxypimeloyl-CoA <=> 3-Oxopimeloyl-CoA. 3-Hydroxypimeloyl-CoA + NAD+ <=> 3-Oxopimeloyl-CoA + NADH + H+ (R05305, EC 1.1.1.35). Catalysed by 3-hydroxyacyl-CoA dehydrogenase / enoyl-CoA hydratase / 3-hydroxybutyryl-CoA epimerase: E7T10_02715.
* Biotin <=> Biotinyl-5'-AMP. ATP + Biotin <=> Diphosphate + Biotinyl-5'-AMP (R01074, EC 6.3.4.15). Catalysed by BirA family transcriptional regulator, biotin operon repressor / biotin---[acetyl-CoA-carboxylase] ligase: E7T10_09185.
* Biotinyl-5'-AMP <=> Holo-[carboxylase]. Biotinyl-5'-AMP + Apo-[carboxylase] <=> AMP + Holo-[carboxylase] (R05145, EC 6.3.4.15). Catalysed by BirA family transcriptional regulator, biotin operon repressor / biotin---[acetyl-CoA-carboxylase] ligase: E7T10_09185.
* HCO3- <=> CO2. HCO3- + H+ <=> CO2 + H2O (R10092, EC 4.2.1.1). Catalysed by carbonic anhydrase: E7T10_13400.
* Starch <=> alpha-D-Glucose. Starch + H2O <=> D-Glucose + Starch (R01790, EC 3.2.1.3). Catalysed by glucoamylase: E7T10_05825.
* Maltose <=> D-Glucose. Maltose + H2O <=> 2 D-Glucose (R00028, EC 3.2.1.20). Catalysed by alpha-glucosidase: E7T10_05840, E7T10_05850.
* Tetrahydrobiopterin <=> 4a-Hydroxytetrahydrobiopterin. L-Phenylalanine + Tetrahydrobiopterin + Oxygen <=> L-Tyrosine + 4a-Hydroxytetrahydrobiopterin (R07211, EC 1.14.16.1). Catalysed by phenylalanine-4-hydroxylase: E7T10_12470.
* 4a-Hydroxytetrahydrobiopterin <=> Dihydrobiopterin. 4a-Hydroxytetrahydrobiopterin <=> Dihydrobiopterin + H2O (R04734, EC 4.2.1.96). Catalysed by 4a-hydroxytetrahydrobiopterin dehydratase: E7T10_01390.
* Tetrahydrobiopterin <=> 7,8-Dihydrobiopterin. Tetrahydrobiopterin + NADP+ <=> 7,8-Dihydrobiopterin + NADPH + H+ (R11765, EC 1.5.1.3). Catalysed by dihydrofolate reductase: E7T10_10015.
* Naringenin <=> Naringenin 7-O-beta-D-glucoside. Naringenin 7-O-beta-D-glucoside + H2O <=> Naringenin + beta-D-Glucose (R13081, EC 3.2.1.21). Catalysed by beta-glucosidase: E7T10_13025, E7T10_14665.
* Tyramine <=> 4-Hydroxyphenylacetaldehyde. Tyramine + H2O + Oxygen <=> 4-Hydroxyphenylacetaldehyde + Ammonia + Hydrogen peroxide (R02382, EC 1.4.3.4). Catalysed by monoamine oxidase: E7T10_00340.
* (S)-4-Hydroxymandelonitrile <=> Dhurrin. Dhurrin + H2O <=> (S)-4-Hydroxymandelonitrile + beta-D-Glucose (R10035, EC 3.2.1.21). Catalysed by beta-glucosidase: E7T10_13025, E7T10_14665.
* Reduced FMN <=> Prenylated FMNH2. Dimethylallyl phosphate + Reduced FMN <=> Prenylated FMNH2 + Orthophosphate (R11225, EC 2.5.1.129). Catalysed by flavin prenyltransferase: E7T10_06895.
* S-(Hydroxymethyl)glutathione <=> S-Formylglutathione. S-(Hydroxymethyl)glutathione + NAD+ <=> S-Formylglutathione + NADH + H+ (R06983, EC 1.1.1.284). Catalysed by S-(hydroxymethyl)glutathione dehydrogenase / alcohol dehydrogenase: E7T10_14245.
* S-Formylglutathione <=> Formate. S-Formylglutathione + H2O <=> Formate + Glutathione (R00527, EC 3.1.2.12). Catalysed by S-formylglutathione hydrolase: fghA (E7T10_14225).
* Dopamine <=> 3,4-Dihydroxyphenylacetaldehyde. Dopamine + H2O + Oxygen <=> 3,4-Dihydroxyphenylacetaldehyde + Ammonia + Hydrogen peroxide (R04300, EC 1.4.3.4). Catalysed by monoamine oxidase: E7T10_00340.
* 3-Methoxytyramine <=> 3-Methoxy-4-hydroxyphenylacetaldehyde. 3-Methoxytyramine + H2O + Oxygen <=> 3-Methoxy-4-hydroxyphenylacetaldehyde + Hydrogen peroxide + Ammonia (R04890, EC 1.4.3.4). Catalysed by monoamine oxidase: E7T10_00340.
* 5-Oxoproline <=> L-Glutamate. ATP + 5-Oxoproline + 2 H2O <=> ADP + Orthophosphate + L-Glutamate (R00251, EC 3.5.2.9). Catalysed by 5-oxoprolinase (ATP-hydrolysing): E7T10_12935.
* Propanoate <=> Propanoyl-CoA. ATP + Propanoate + CoA <=> AMP + Diphosphate + Propanoyl-CoA (R00925, EC 6.2.1.1). Catalysed by acetyl-CoA synthetase: acs.
* myo-Inositol 4-phosphate <=> myo-Inositol. myo-Inositol 4-phosphate + H2O <=> myo-Inositol + Orthophosphate (R01186, EC 3.1.3.25). Catalysed by myo-inositol-1(or 4)-monophosphatase: E7T10_06590, E7T10_06950.
* Agmatine <=> N-Carbamoylputrescine. Agmatine + H2O <=> N-Carbamoylputrescine + Ammonia (R01416, EC 3.5.3.12). Catalysed by agmatine deiminase: E7T10_04165.
* N-Carbamoylputrescine <=> Putrescine. N-Carbamoylputrescine + H2O <=> Putrescine + CO2 + Ammonia (R01152, EC 3.5.1.53). Catalysed by N-carbamoylputrescine amidase: aguB (E7T10_04170).
* Carboxyspermidine <=> Spermidine. Carboxyspermidine <=> Spermidine + CO2 (R09081, EC 4.1.1.96). Catalysed by carboxynorspermidine decarboxylase: E7T10_00495.
* Agmatine <=> N1-[(S)-3-amino-3-carboxypropyl]agmatine. N1-[(S)-3-amino-3-carboxypropyl]agmatine + NADP+ + H2O <=> Agmatine + L-Aspartate 4-semialdehyde + NADPH + H+ (R13291, EC 1.5.1.55). Catalysed by carboxyaminopropylagmatine dehydrogenase: E7T10_00490.
* 5-Hydroxy-N-formylkynurenine <=> 5-Hydroxykynurenine. 5-Hydroxy-N-formylkynurenine + H2O <=> 5-Hydroxykynurenine + Formate (R04911, EC 3.5.1.9). Catalysed by arylformamidase: E7T10_04990.
* L-Noradrenaline <=> 3,4-Dihydroxymandelaldehyde. L-Noradrenaline + H2O + Oxygen <=> 3,4-Dihydroxymandelaldehyde + Ammonia + Hydrogen peroxide (R02532, EC 1.4.3.4). Catalysed by monoamine oxidase: E7T10_00340.
* 3,4-Dihydroxymandelaldehyde <=> L-Adrenaline. L-Adrenaline + H2O + Oxygen <=> 3,4-Dihydroxymandelaldehyde + Methylamine + Hydrogen peroxide (R02919, EC 1.4.3.4). Catalysed by monoamine oxidase: E7T10_00340.

This pathway is Metabolic pathways - Brevundimonas sp. SGAir0440.
KEGG pathway brev01100
